Path2Models BMID000000142192: Novobiocin biosynthesis
Organism: Shewanella baltica BA175
2 reactions and 3 genes.
The model assigns no subsystems; reactions are grouped by the KEGG pathway of their KEGG reaction, so a group may be only a fragment of its pathway. Arrows are two-way because the pipeline did not curate directions.

reaction | equation | compartment | EC | gene rule | PMID
MNXR32524_i: L-tyrosine:2-oxoglutarate aminotransferase | 2-oxoglutarate + L-tyrosine zwitterion ⇌ 3-(4-hydroxyphenyl)pyruvate + L-glutamate | intracellular | 2.6.1.1, 2.6.1.5, 2.6.1.57, 2.6.1.9 | Sbal175_1951 or Sbal175_2263 | -
MNXR4402_i: Prephenate:NAD+ oxidoreductase(decarboxylating) | prephenate + NAD(+) ⇌ NADH(2-) + CO(2) + 3-(4-hydroxyphenyl)pyruvate | intracellular | 1.3.1.12, 1.3.1.43, 1.3.1.52 | Sbal175_3068 | -

Genes: Sbal175_1951, Sbal175_2263, Sbal175_3068